Pathway: Valine, leucine and isoleucine biosynthesis - Streptococcus agalactiae NGBS061
KEGG pathway sage00290
Organism: Streptococcus agalactiae NGBS061 (Prokaryotes > Bacteria > Bacilli > Streptococcus)
Derived from the reference map by orthology, which does not show that the pathway is active here.
Class: Metabolism > Amino acid metabolism

Reactions
* Pyruvate => (S)-2-Acetolactate. (S)-2-Acetolactate + CO2 <=> 2 Pyruvate (R00226, EC 2.2.1.6). Catalysed by acetolactate synthase I/II/III large subunit: EN72_06605.
* 3-Methyl-2-oxobutanoic acid => L-Valine. L-Valine + 2-Oxoglutarate <=> 3-Methyl-2-oxobutanoic acid + L-Glutamate (R01214, EC 2.6.1.42). Catalysed by branched-chain amino acid aminotransferase: EN72_06410.
* 2-Oxobutanoate => (S)-2-Aceto-2-hydroxybutanoate. Pyruvate + 2-Oxobutanoate <=> (S)-2-Aceto-2-hydroxybutanoate + CO2 (R08648, EC 2.2.1.6). Catalysed by acetolactate synthase I/II/III large subunit: EN72_06605.
* (S)-3-Methyl-2-oxopentanoic acid => L-Isoleucine. L-Isoleucine + 2-Oxoglutarate <=> (S)-3-Methyl-2-oxopentanoic acid + L-Glutamate (R02199, EC 2.6.1.42). Catalysed by branched-chain amino acid aminotransferase: EN72_06410.
* 3-Methyl-2-oxobutanoic acid <=> L-Valine. L-Valine + Pyruvate <=> 3-Methyl-2-oxobutanoic acid + L-Alanine (R01215, EC 2.6.1.66). Catalysed by alanine-synthesizing transaminase: EN72_09055.
* L-Leucine <=> 4-Methyl-2-oxopentanoate. L-Leucine + 2-Oxoglutarate <=> 4-Methyl-2-oxopentanoate + L-Glutamate (R01090, EC 2.6.1.42). Catalysed by branched-chain amino acid aminotransferase: EN72_06410.

Compounds on the reference map, across all species
Pyruvate; Acetyl-CoA; 2-Oxobutanoate; L-Leucine; 3-Methyl-2-oxobutanoic acid; L-Valine; L-Threonine; 4-Methyl-2-oxopentanoate; L-Isoleucine; (S)-3-Methyl-2-oxopentanoic acid; 2-Methylmaleate; alpha-Isopropylmalate; (R)-2-Methylmalate; 2-Isopropylmaleate; 3-Hydroxy-3-methyl-2-oxobutanoic acid; (2S)-2-Isopropyl-3-oxosuccinate; (R)-2,3-Dihydroxy-3-methylbutanoate; (2R,3S)-3-Isopropylmalate; (S)-2-Aceto-2-hydroxybutanoate; (R)-2,3-Dihydroxy-3-methylpentanoate; (S)-2-Acetolactate; D-erythro-3-Methylmalate; (R)-3-Hydroxy-3-methyl-2-oxopentanoate

Related pathways
* Glycine, serine and threonine metabolism; Valine, leucine and isoleucine degradation; Pyruvate metabolism
